Pathway: Peroxisome - Erythrobacter sp. JK5
KEGG pathway eryt04146
Organism: Erythrobacter sp. JK5 (Prokaryotes > Bacteria > Alphaproteobacteria > Erythrobacter)
Derived from the reference map by orthology, which does not show that the pathway is active here.
Class: Cellular Processes > Transport and catabolism

## Genes
- KDC96_15250: CoA transferase [K01796; EC 5.1.99.4]
- KDC96_09705: AMP-binding protein [K01897; EC 6.2.1.3]
- KDC96_12785: long-chain fatty acid--CoA ligase [K01897; EC 6.2.1.3]
- nudC (KDC96_02480): (GenBank) NAD(+) diphosphatase [K03426; EC 3.6.1.22]
- KDC96_03355: NADP-dependent isocitrate dehydrogenase [K00031; EC 1.1.1.42]
- KDC96_11125: hydroxymethylglutaryl-CoA lyase [K01640; EC 4.1.3.4]
- KDC96_11370: hydroxymethylglutaryl-CoA lyase [K01640; EC 4.1.3.4]
- KDC96_06935: Fe-Mn family superoxide dismutase [K04564; EC 1.15.1.1]
- KDC96_08075: superoxide dismutase [K04564; EC 1.15.1.1]
